Microbial metabolism in diverse environments - Microbacterium esteraromaticum (part 2 of 2)
KEGG pathway mest01120
Organism: Microbacterium esteraromaticum (Prokaryotes > Bacteria > Actinomycetota > Microbacterium)
The steps and any description are KEGG's general ones. This genome's genes are matched to them by orthology.

[Further reactions]
Pyruvate <=> Acetyl-CoA. Pyruvate + CoA + NAD+ <=> Acetyl-CoA + CO2 + NADH + H+ (R00209, EC 1.2.1.104). Catalysed by pyruvate dehydrogenase E1 component: PTQ19_02860, aceE (PTQ19_08370); dihydrolipoyl dehydrogenase: lpdA (PTQ19_08205), lpdA (PTQ19_09555); pyruvate dehydrogenase E2 component (dihydrolipoyllysine-residue acetyltransferase): sucB (PTQ19_08210).
Pyruvate + Succinate semialdehyde <=> 2,4-Dihydroxyhept-2-enedioate. Succinate semialdehyde + Pyruvate <=> 2,4-Dihydroxyhept-2-enedioate (R01647, EC 4.1.2.52). Catalysed by 4-hydroxy-2-oxoheptanedioate aldolase: PTQ19_03960.
Succinate semialdehyde <=> Succinate. Succinate semialdehyde + NAD+ + H2O <=> Succinate + NADH + H+ (R00713, EC 1.2.1.16). Catalysed by succinate-semialdehyde dehydrogenase / glutarate-semialdehyde dehydrogenase: PTQ19_12395, PTQ19_12400.
Succinate semialdehyde <=> Succinate. Succinate semialdehyde + NADP+ + H2O <=> Succinate + NADPH + H+ (R00714, EC 1.2.1.16, 1.2.1.79). Catalysed by succinate-semialdehyde dehydrogenase / glutarate-semialdehyde dehydrogenase: PTQ19_12395, PTQ19_12400.
(S)-3-Hydroxybutanoyl-CoA <=> Acetoacetyl-CoA. (S)-3-Hydroxybutanoyl-CoA + NADP+ <=> Acetoacetyl-CoA + NADPH + H+ (R01976, EC 1.1.1.157). Catalysed by 3-hydroxybutyryl-CoA dehydrogenase: PTQ19_04090.
Oxaloacetate <=> Phosphoenolpyruvate. GTP + Oxaloacetate <=> GDP + Phosphoenolpyruvate + CO2 (R00431, EC 4.1.1.32). Catalysed by phosphoenolpyruvate carboxykinase (GTP): PTQ19_04155.
Oxaloacetate <=> Phosphoenolpyruvate. ITP + Oxaloacetate <=> IDP + Phosphoenolpyruvate + CO2 (R00726, EC 4.1.1.32). Catalysed by phosphoenolpyruvate carboxykinase (GTP): PTQ19_04155.
Adipate semialdehyde <=> Adipate. Adipate semialdehyde + NADP+ + H2O <=> Adipate + NADPH + H+ (R05099, EC 1.2.1.4). Catalysed by NADP-dependent aldehyde dehydrogenase: PTQ19_13205.
L-Glutamate <=> L-Glutamine. 2 L-Glutamate + NADP+ <=> L-Glutamine + 2-Oxoglutarate + NADPH + H+ (R00114, EC 1.4.1.13). Catalysed by glutamate synthase (NADPH) large chain: gltB; glutamate synthase (NADPH) small chain: PTQ19_07640.
2-Oxoglutarate <=> Succinyl-CoA. 2-Oxoglutarate + CoA + NAD+ <=> Succinyl-CoA + CO2 + NADH + H+ (R08549, EC 1.2.1.105). Catalysed by dihydrolipoyl dehydrogenase: lpdA; multifunctional 2-oxoglutarate metabolism enzyme: PTQ19_05365.
L-Glutamate <=> 4-Aminobutanoate. L-Glutamate <=> 4-Aminobutanoate + CO2 (R00261, EC 4.1.1.15). Catalysed by glutamate decarboxylase: PTQ19_04945.
4-Aminobutanoate <=> Succinate semialdehyde. 4-Aminobutanoate + 2-Oxoglutarate <=> Succinate semialdehyde + L-Glutamate (R01648, EC 2.6.1.19). Catalysed by 4-aminobutyrate aminotransferase / (S)-3-amino-2-methylpropionate transaminase / 5-aminovalerate transaminase: gabT.
L-Glutamate <=> L-Glutamyl-tRNA(Glu). tRNA(Glu) + L-Glutamate + ATP <=> L-Glutamyl-tRNA(Glu) + Diphosphate + AMP (R05578, EC 6.1.1.17). Catalysed by glutamyl-tRNA synthetase: gltX (PTQ19_06390).
L-Glutamyl-tRNA(Glu) <=> (S)-4-Amino-5-oxopentanoate. L-Glutamyl-tRNA(Glu) + NADPH + H+ <=> (S)-4-Amino-5-oxopentanoate + tRNA(Glu) + NADP+ (R04109, EC 1.2.1.70). Catalysed by glutamyl-tRNA reductase: PTQ19_14170.
(S)-4-Amino-5-oxopentanoate <=> 5-Aminolevulinate. 5-Aminolevulinate <=> (S)-4-Amino-5-oxopentanoate (R02272, EC 5.4.3.8). Catalysed by glutamate-1-semialdehyde 2,1-aminomutase: PTQ19_14095.
5-Aminolevulinate <=> Porphobilinogen. 2 5-Aminolevulinate <=> Porphobilinogen + 2 H2O (R00036, EC 4.2.1.24). Catalysed by porphobilinogen synthase: hemB (PTQ19_14100).
Porphobilinogen <=> Hydroxymethylbilane. 4 Porphobilinogen + H2O <=> Hydroxymethylbilane + 4 Ammonia (R00084, EC 2.5.1.61). Catalysed by hydroxymethylbilane synthase: hemC (PTQ19_14110).
Hydroxymethylbilane <=> Uroporphyrinogen III. Hydroxymethylbilane <=> Uroporphyrinogen III + H2O (R03165, EC 4.2.1.75). Catalysed by uroporphyrinogen-III synthase: PTQ19_14105.
Uroporphyrinogen III <=> Precorrin 2. 2 S-Adenosyl-L-methionine + Uroporphyrinogen III <=> 2 S-Adenosyl-L-homocysteine + Precorrin 2 (R03194, EC 2.1.1.107). Catalysed by uroporphyrin-III C-methyltransferase: cobA (PTQ19_14720).
Isocitrate <=> Glyoxylate. Isocitrate <=> Succinate + Glyoxylate (R00479, EC 4.1.3.1). Catalysed by isocitrate/methylisocitrate lyase: PTQ19_12440.
3-Phospho-D-glycerate <=> 3-Phosphonooxypyruvate. 3-Phospho-D-glycerate + NAD+ <=> 3-Phosphonooxypyruvate + NADH + H+ (R01513, EC 1.1.1.95). Catalysed by D-3-phosphoglycerate dehydrogenase / 2-oxoglutarate reductase: serA (PTQ19_06345), PTQ19_13835.
D-Fructose 6-phosphate <=> D-Fructose 1,6-bisphosphate. Diphosphate + D-Fructose 6-phosphate <=> Orthophosphate + D-Fructose 1,6-bisphosphate (R00764, EC 2.7.1.90). Catalysed by ATP-dependent phosphofructokinase / diphosphate-dependent phosphofructokinase: PTQ19_05850.
D-Ribose 5-phosphate <=> 5-Phospho-alpha-D-ribose 1-diphosphate. ATP + D-Ribose 5-phosphate <=> AMP + 5-Phospho-alpha-D-ribose 1-diphosphate (R01049, EC 2.7.6.1). Catalysed by ribose-phosphate pyrophosphokinase: PTQ19_10800.
L-Serine <=> O-Acetyl-L-serine. L-Serine + Acetyl-CoA <=> O-Acetyl-L-serine + CoA (R00586, EC 2.3.1.30). Catalysed by serine O-acetyltransferase: cysE (PTQ19_05595).
Hydrogen sulfide + O-Acetyl-L-serine <=> Acetate + L-Cysteine. O-Acetyl-L-serine + Hydrogen sulfide <=> L-Cysteine + Acetate (R00897, EC 2.5.1.47). Catalysed by cysteine synthase: cysK (PTQ19_05600), PTQ19_13930.
L-Serine <=> 5,10-Methylenetetrahydromethanopterin. L-Serine + 5,6,7,8-Tetrahydromethanopterin <=> 5,10-Methylenetetrahydromethanopterin + Glycine + H2O (R09099, EC 2.1.2.1). Catalysed by glycine hydroxymethyltransferase: PTQ19_03935.
2-Phospho-D-glycerate <=> 3-Phospho-D-glycerate (R01518, EC 5.4.2.11). Catalysed by 2,3-bisphosphoglycerate-dependent phosphoglycerate mutase: PTQ19_01040, PTQ19_11540.
alpha-D-Glucose 6-phosphate <=> beta-D-Fructose 6-phosphate (R02740, EC 5.3.1.9). Catalysed by glucose-6-phosphate isomerase: PTQ19_08700, pgi; glucose-6-phosphate isomerase, archaeal: PTQ19_13825.
Phenol <=> Catechol. Phenol + Oxygen + NADPH + H+ <=> Catechol + NADP+ + H2O (R00815, EC 1.14.13.7). Catalysed by phenol 2-monooxygenase (NADPH): PTQ19_03995.
2,3-Dihydroxytoluene <=> 2-Hydroxy-6-keto-2,4-heptadienoate. 2,3-Dihydroxytoluene + Oxygen <=> 2-Hydroxy-6-keto-2,4-heptadienoate (R04089, EC 1.13.11.2). Catalysed by catechol 2,3-dioxygenase: PTQ19_14995.
S-(Hydroxymethyl)glutathione <=> S-Formylglutathione. S-(Hydroxymethyl)glutathione + NAD+ <=> S-Formylglutathione + NADH + H+ (R06983, EC 1.1.1.284). Catalysed by S-(hydroxymethyl)glutathione dehydrogenase / alcohol dehydrogenase: PTQ19_02485.
3-Cresol <=> 2,3-Dihydroxytoluene. 3-Cresol + Oxygen + NADPH + H+ <=> 2,3-Dihydroxytoluene + NADP+ + H2O (R03566, EC 1.14.13.7). Catalysed by phenol 2-monooxygenase (NADPH): PTQ19_03995.
L-Aspartate 4-semialdehyde <=> (2S,4S)-4-Hydroxy-2,3,4,5-tetrahydrodipicolinate. L-Aspartate 4-semialdehyde + Pyruvate <=> (2S,4S)-4-Hydroxy-2,3,4,5-tetrahydrodipicolinate + H2O (R10147, EC 4.3.3.7). Catalysed by 4-hydroxy-tetrahydrodipicolinate synthase: dapA (PTQ19_06040), PTQ19_14510.
2-Oxohept-3-enedioate <=> 2,4-Dihydroxyhept-2-enedioate. 2-Oxohept-3-enedioate + H2O <=> 2,4-Dihydroxyhept-2-enedioate (R04132, EC 4.2.1.-). Catalysed by 2-oxo-hept-3-ene-1,7-dioate hydratase: PTQ19_03965.
3-Oxopimeloyl-CoA <=> Glutaryl-CoA. 3-Oxopimeloyl-CoA + CoA <=> Glutaryl-CoA + Acetyl-CoA (R05586, EC 2.3.1.16). Catalysed by acetyl-CoA acyltransferase: PTQ19_08075, PTQ19_13705.
Ammonia <=> L-Glutamine. ATP + L-Glutamate + Ammonia <=> ADP + Orthophosphate + L-Glutamine (R00253, EC 6.3.1.2). Catalysed by glutamine synthetase: glnA (PTQ19_08240), PTQ19_08255, PTQ19_13365.
Acrylic acid <=> Acrylamide. Acrylic acid + Ammonia <=> Acrylamide + H2O (R05551, EC 3.5.1.4). Catalysed by amidase: PTQ19_04135.
Thiosulfate <=> Sulfite. Thiosulfate + Cyanide ion <=> Sulfite + Thiocyanate (R01931, EC 2.8.1.1). Catalysed by thiosulfate/3-mercaptopyruvate sulfurtransferase: PTQ19_08050, PTQ19_11025; thiosulfate sulfurtransferase: PTQ19_07945.
UDP-glucose <=> UDP-glucuronate. UDP-glucose + H2O + 2 NAD+ <=> UDP-glucuronate + 2 NADH + 2 H+ (R00286, EC 1.1.1.22). Catalysed by UDPglucose 6-dehydrogenase: PTQ19_03205, PTQ19_05980.
O-Phospho-L-serine <=> L-Serine. O-Phospho-L-serine + H2O <=> L-Serine + Orthophosphate (R00582, EC 3.1.3.3). Catalysed by phosphoserine phosphatase: serB (PTQ19_08565).
Ethanol <=> Acetaldehyde. Ethanol + NAD+ <=> Acetaldehyde + NADH + H+ (R00754, EC 1.1.1.1). Catalysed by S-(hydroxymethyl)glutathione dehydrogenase / alcohol dehydrogenase: PTQ19_02485; alcohol dehydrogenase, propanol-preferring: adhP (PTQ19_15005), PTQ19_15215.
D-Fructose 1-phosphate <=> Glycerone phosphate. D-Fructose 1-phosphate <=> Glycerone phosphate + D-Glyceraldehyde (R02568, EC 4.1.2.13). Catalysed by fructose-bisphosphate aldolase, class II: PTQ19_00460, fbaA.
alpha-D-Glucose <=> beta-D-Glucose (R01602, EC 5.1.3.3). Catalysed by aldose 1-epimerase: PTQ19_01705.
beta-D-Glucose <=> beta-D-Glucose 6-phosphate. ATP + beta-D-Glucose <=> ADP + beta-D-Glucose 6-phosphate (R01600, EC 2.7.1.2). Catalysed by glucokinase: PTQ19_00450, PTQ19_03895, PTQ19_06310, PTQ19_11890.
beta-D-Glucose <=> beta-D-Glucose 6-phosphate. Polyphosphate + beta-D-Glucose <=> Polyphosphate + beta-D-Glucose 6-phosphate (R02187, EC 2.7.1.63). Catalysed by polyphosphate glucokinase: PTQ19_08265.
alpha-D-Glucose <=> alpha-D-Glucose 6-phosphate. ATP + alpha-D-Glucose <=> ADP + alpha-D-Glucose 6-phosphate (R01786, EC 2.7.1.2). Catalysed by glucokinase: PTQ19_00450, PTQ19_03895, PTQ19_06310, PTQ19_11890.
alpha-D-Glucose <=> alpha-D-Glucose 6-phosphate. Polyphosphate + alpha-D-Glucose <=> Polyphosphate + alpha-D-Glucose 6-phosphate (R02189, EC 2.7.1.63). Catalysed by polyphosphate glucokinase: PTQ19_08265.
D-Glucose 1-phosphate <=> alpha-D-Glucose 6-phosphate (R00959, EC 5.4.2.2). Catalysed by phosphoglucomutase: pgm (PTQ19_13420).
Cholesterol <=> Cholest-4-en-3-one. Cholesterol + Oxygen <=> Cholest-4-en-3-one + Hydrogen peroxide (R01459, EC 1.1.3.6). Catalysed by cholesterol oxidase: PTQ19_08085.
L-Homoserine <=> O-Phospho-L-homoserine. ATP + L-Homoserine <=> ADP + O-Phospho-L-homoserine (R01771, EC 2.7.1.39). Catalysed by homoserine kinase: thrB (PTQ19_05575).
O-Phospho-L-homoserine <=> L-Threonine. O-Phospho-L-homoserine + H2O <=> L-Threonine + Orthophosphate (R01466, EC 4.2.3.1). Catalysed by threonine synthase: thrC (PTQ19_02550).
L-Threonine <=> Glycine. L-Threonine <=> Glycine + Acetaldehyde (R00751, EC 4.1.2.48). Catalysed by threonine aldolase: PTQ19_12800.
L-Homoserine <=> L-Aspartate 4-semialdehyde. L-Homoserine + NAD+ <=> L-Aspartate 4-semialdehyde + NADH + H+ (R01773, EC 1.1.1.3). Catalysed by homoserine dehydrogenase: PTQ19_05570.
L-Homoserine <=> L-Aspartate 4-semialdehyde. L-Homoserine + NADP+ <=> L-Aspartate 4-semialdehyde + NADPH + H+ (R01775, EC 1.1.1.3). Catalysed by homoserine dehydrogenase: PTQ19_05570.
L-Homoserine <=> O-Succinyl-L-homoserine. Succinyl-CoA + L-Homoserine <=> CoA + O-Succinyl-L-homoserine (R01777, EC 2.3.1.46). Catalysed by homoserine O-acetyltransferase/O-succinyltransferase: PTQ19_05410.
L-Rhamnose <=> L-Rhamnulose (R02437, EC 5.3.1.14). Catalysed by L-rhamnose isomerase / sugar isomerase: rhaI (PTQ19_02255).
L-Rhamnulose <=> L-Rhamnulose 1-phosphate. ATP + L-Rhamnulose <=> ADP + L-Rhamnulose 1-phosphate (R03014, EC 2.7.1.5). Catalysed by rhamnulokinase: PTQ19_02240.
N-Succinyl-LL-2,6-diaminoheptanedioate <=> LL-2,6-Diaminoheptanedioate. N-Succinyl-LL-2,6-diaminoheptanedioate + H2O <=> Succinate + LL-2,6-Diaminoheptanedioate (R02734, EC 3.5.1.18). Catalysed by succinyl-diaminopimelate desuccinylase: dapE (PTQ19_04795).
LL-2,6-Diaminoheptanedioate <=> meso-2,6-Diaminoheptanedioate (R02735, EC 5.1.1.7). Catalysed by diaminopimelate epimerase: dapF (PTQ19_06100).
meso-2,6-Diaminoheptanedioate <=> L-Lysine. meso-2,6-Diaminoheptanedioate <=> L-Lysine + CO2 (R00451, EC 4.1.1.20). Catalysed by diaminopimelate decarboxylase: PTQ19_00795, lysA (PTQ19_05565).
D-Allose 6-phosphate <=> D-Allulose 6-phosphate (R09030, EC 5.3.1.6). Catalysed by ribose 5-phosphate isomerase B: PTQ19_08470.
3-Hydroxy-3-(4-methylpent-3-en-1-yl)glutaryl-CoA <=> 7-Methyl-3-oxo-6-octenoyl-CoA. 3-Hydroxy-3-(4-methylpent-3-en-1-yl)glutaryl-CoA <=> 7-Methyl-3-oxo-6-octenoyl-CoA + Acetate (R08090, EC 4.1.3.4). Catalysed by hydroxymethylglutaryl-CoA lyase: PTQ19_01225.
7-Methyl-3-oxo-6-octenoyl-CoA <=> 5-Methylhex-4-enoyl-CoA + Acetyl-CoA. 7-Methyl-3-oxo-6-octenoyl-CoA + CoA <=> 5-Methylhex-4-enoyl-CoA + Acetyl-CoA (R08091, EC 2.3.1.16). Catalysed by acetyl-CoA acyltransferase: PTQ19_08075, PTQ19_13705.
(2E)-5-Methylhexa-2,4-dienoyl-CoA <=> 3-Hydroxy-5-methylhex-4-enoyl-CoA. (2E)-5-Methylhexa-2,4-dienoyl-CoA + H2O <=> 3-Hydroxy-5-methylhex-4-enoyl-CoA (R08093, EC 4.2.1.17). Catalysed by enoyl-CoA hydratase: PTQ19_13670.
5-Methyl-3-oxo-4-hexenoyl-CoA <=> 3-Methylcrotonyl-CoA. 5-Methyl-3-oxo-4-hexenoyl-CoA + CoA <=> 3-Methylcrotonyl-CoA + Acetyl-CoA (R08095, EC 2.3.1.16). Catalysed by acetyl-CoA acyltransferase: PTQ19_08075, PTQ19_13705.
O-Phospho-L-serine <=> 3-Phosphonooxypyruvate. O-Phospho-L-serine + 2-Oxoglutarate <=> 3-Phosphonooxypyruvate + L-Glutamate (R04173, EC 2.6.1.52). Catalysed by phosphoserine aminotransferase: serC (PTQ19_11385).
2,3,4,5-Tetrahydrodipicolinate <=> (2S,4S)-4-Hydroxy-2,3,4,5-tetrahydrodipicolinate. 2,3,4,5-Tetrahydrodipicolinate + NAD+ + H2O <=> (2S,4S)-4-Hydroxy-2,3,4,5-tetrahydrodipicolinate + NADH + H+ (R04198, EC 1.17.1.8). Catalysed by 4-hydroxy-tetrahydrodipicolinate reductase: dapB (PTQ19_06000).
2,3,4,5-Tetrahydrodipicolinate <=> (2S,4S)-4-Hydroxy-2,3,4,5-tetrahydrodipicolinate. 2,3,4,5-Tetrahydrodipicolinate + NADP+ + H2O <=> (2S,4S)-4-Hydroxy-2,3,4,5-tetrahydrodipicolinate + NADPH + H+ (R04199, EC 1.17.1.8). Catalysed by 4-hydroxy-tetrahydrodipicolinate reductase: dapB.
2,3,4,5-Tetrahydrodipicolinate <=> N-Succinyl-2-L-amino-6-oxoheptanedioate. Succinyl-CoA + 2,3,4,5-Tetrahydrodipicolinate + H2O <=> CoA + N-Succinyl-2-L-amino-6-oxoheptanedioate (R04365, EC 2.3.1.117). Catalysed by 2,3,4,5-tetrahydropyridine-2,6-dicarboxylate N-succinyltransferase: PTQ19_04790.
N-Succinyl-LL-2,6-diaminoheptanedioate <=> N-Succinyl-2-L-amino-6-oxoheptanedioate. N-Succinyl-LL-2,6-diaminoheptanedioate + 2-Oxoglutarate <=> N-Succinyl-2-L-amino-6-oxoheptanedioate + L-Glutamate (R04475, EC 2.6.1.17). Catalysed by acetylornithine/N-succinyldiaminopimelate aminotransferase: PTQ19_09885; N-succinyldiaminopimelate aminotransferase: PTQ19_04955.
3-Sulfocatechol <=> 2-Hydroxymuconate. 3-Sulfocatechol + Oxygen + H2O <=> 2-Hydroxymuconate + Sulfite (R07795, EC 1.13.11.2). Catalysed by catechol 2,3-dioxygenase: PTQ19_14995.
Chloroacetaldehyde <=> Chloroacetic acid. Chloroacetaldehyde + NAD+ + H2O <=> Chloroacetic acid + NADH + H+ (R05286, EC 1.2.1.3). Catalysed by aldehyde dehydrogenase (NAD+): PTQ19_09155.
trans-3-Chloro-2-propene-1-ol <=> trans-3-Chloroallyl aldehyde. trans-3-Chloro-2-propene-1-ol + NAD+ <=> trans-3-Chloroallyl aldehyde + NADH + H+ (R05233, EC 1.1.1.1). Catalysed by S-(hydroxymethyl)glutathione dehydrogenase / alcohol dehydrogenase: PTQ19_02485; alcohol dehydrogenase, propanol-preferring: adhP, PTQ19_15215.
trans-3-Chloroallyl aldehyde <=> trans-3-Chloroacrylic acid. trans-3-Chloroallyl aldehyde + H2O <=> trans-3-Chloroacrylic acid + 2 H+ (R05237, EC 1.2.1.3). Catalysed by aldehyde dehydrogenase (NAD+): PTQ19_09155.
cis-3-Chloro-2-propene-1-ol <=> cis-3-Chloroallyl aldehyde. cis-3-Chloro-2-propene-1-ol + NAD+ <=> cis-3-Chloroallyl aldehyde + NADH + H+ (R05234, EC 1.1.1.1). Catalysed by S-(hydroxymethyl)glutathione dehydrogenase / alcohol dehydrogenase: PTQ19_02485; alcohol dehydrogenase, propanol-preferring: adhP, PTQ19_15215.
cis-3-Chloroallyl aldehyde <=> cis-3-Chloroacrylic acid. cis-3-Chloroallyl aldehyde + H2O <=> cis-3-Chloroacrylic acid + 2 H+ (R05238, EC 1.2.1.3). Catalysed by aldehyde dehydrogenase (NAD+): PTQ19_09155.
3-Vinylcatechol <=> 2-Hydroxy-6-oxoocta-2,4,7-trienoate. 3-Vinylcatechol + Oxygen <=> 2-Hydroxy-6-oxoocta-2,4,7-trienoate (R05404, EC 1.13.11.2). Catalysed by catechol 2,3-dioxygenase: PTQ19_14995.
Benzoylacetyl-CoA <=> Benzoyl-CoA. Benzoylacetyl-CoA + CoA <=> Benzoyl-CoA + Acetyl-CoA (R05506, EC 2.3.1.16). Catalysed by acetyl-CoA acyltransferase: PTQ19_08075, PTQ19_13705.
Phenylpropanoate <=> cis-3-(Carboxy-ethyl)-3,5-cyclo-hexadiene-1,2-diol. Phenylpropanoate + Oxygen + NADH + H+ <=> cis-3-(Carboxy-ethyl)-3,5-cyclo-hexadiene-1,2-diol + NAD+ (R06782, EC 1.14.12.19). Catalysed by 3-phenylpropionate/trans-cinnamate dioxygenase ferredoxin component: PTQ19_08665.
4-Chlorocatechol <=> 5-Chloro-2-hydroxymuconic semialdehyde. 4-Chlorocatechol + Oxygen <=> 5-Chloro-2-hydroxymuconic semialdehyde (R05406, EC 1.13.11.2). Catalysed by catechol 2,3-dioxygenase: PTQ19_14995.
Trimethylamine N-oxide <=> Trimethylamine. Trimethylamine + NADPH + H+ + Oxygen <=> Trimethylamine N-oxide + NADP+ + H2O (R05623, EC 1.14.13.148). Catalysed by trimethylamine monooxygenase: PTQ19_00380.
Ferulate <=> Feruloyl-CoA. Ferulate + CoA + ATP <=> Feruloyl-CoA + Products of ATP breakdown (R05744, EC 6.2.1.34). Catalysed by trans-feruloyl-CoA synthase: PTQ19_06185.
1-Hydroxymethylnaphthalene <=> 1-Naphthaldehyde. 1-Hydroxymethylnaphthalene + NAD+ <=> 1-Naphthaldehyde + NADH + H+ (R06917, EC 1.1.1.1). Catalysed by S-(hydroxymethyl)glutathione dehydrogenase / alcohol dehydrogenase: PTQ19_02485; alcohol dehydrogenase, propanol-preferring: adhP, PTQ19_15215.
(2-Naphthyl)methanol <=> 2-Naphthaldehyde. (2-Naphthyl)methanol + NAD+ <=> 2-Naphthaldehyde + NADH + H+ (R06927, EC 1.1.1.1). Catalysed by S-(hydroxymethyl)glutathione dehydrogenase / alcohol dehydrogenase: PTQ19_02485; alcohol dehydrogenase, propanol-preferring: adhP, PTQ19_15215.
2-Phenylacetamide <=> Phenylacetic acid. 2-Phenylacetamide + H2O <=> Phenylacetic acid + Ammonia (R02540, EC 3.5.1.4). Catalysed by amidase: PTQ19_04135.
Benzamide <=> Benzoate. Benzamide + H2O <=> Benzoate + Ammonia (R05590, EC 3.5.1.4). Catalysed by amidase: PTQ19_04135.
Links (R)-(+)-Citronellal and Citronellate. (R)-(+)-Citronellal + NAD+ + H2O <=> Citronellate + NADH + H+ (R08087, EC 1.2.1.-). Catalysed by citronellol/citronellal dehydrogenase: PTQ19_14025.
Links (S)-(-)-Citronellal and Citronellate. (S)-(-)-Citronellal + NAD+ + H2O <=> Citronellate + NADH + H+ (R08096, EC 1.2.1.-). Catalysed by citronellol/citronellal dehydrogenase: PTQ19_14025.
L-Fucose <=> L-Fucono-1,5-lactone. L-Fucose + NAD+ <=> L-Fucono-1,5-lactone + NADH + H+ (R08926, EC 1.1.1.122). Catalysed by D-threo-aldose 1-dehydrogenase: PTQ19_13875.
L-Fuconate <=> 2-Dehydro-3-deoxy-L-fuconate. L-Fuconate <=> 2-Dehydro-3-deoxy-L-fuconate + H2O (R03688, EC 4.2.1.68). Catalysed by L-fuconate dehydratase: PTQ19_13880.
Links beta-Citronellol and (R)-(+)-Citronellal. beta-Citronellol + NAD+ <=> (R)-(+)-Citronellal + NADH + H+ (R10125, EC 1.1.1.-). Catalysed by citronellol/citronellal dehydrogenase: PTQ19_14025.
Links (-)-Citronellol and (S)-(-)-Citronellal. (-)-Citronellol + NAD+ <=> (S)-(-)-Citronellal + NADH + H+ (R10126, EC 1.1.1.-). Catalysed by citronellol/citronellal dehydrogenase: PTQ19_14025.
Methanesulfonic acid <=> Sulfite. Methanesulfonic acid + Reduced FMN + Oxygen <=> FMN + Sulfite + H2O + Formaldehyde (R10206, EC 1.14.14.34, 1.14.14.5). Catalysed by FMN reductase: PTQ19_05960.
2-Aminoethylphosphonate <=> Phosphonoacetaldehyde. 2-Aminoethylphosphonate + Oxygen + H2O <=> Phosphonoacetaldehyde + Ammonia + Hydrogen peroxide (R13389, EC 1.5.3.27). Catalysed by 2-(methylaminoethyl)phosphonate oxidase: PTQ19_12965.
3,24-Dioxocholest-4-en-26-oyl-CoA <=> 3-Oxochol-4-en-24-oyl-CoA. 3,24-Dioxocholest-4-en-26-oyl-CoA + CoA <=> 3-Oxochol-4-en-24-oyl-CoA + Propanoyl-CoA (R13467, EC 2.3.1.16). Catalysed by acetyl-CoA acyltransferase: PTQ19_08075, PTQ19_13705.
3,22-Dioxochol-4-en-24-oyl-CoA <=> 3-Oxopregnene-20-carboxyl-CoA. 3,22-Dioxochol-4-en-24-oyl-CoA + CoA <=> 3-Oxopregnene-20-carboxyl-CoA + Acetyl-CoA (R13471, EC 2.3.1.16). Catalysed by acetyl-CoA acyltransferase: PTQ19_08075, PTQ19_13705.
3-[(3aS,4S,5R,7aS)-5-Hydroxy-7a-methyl-1-oxooctahydro-1H-inden-4-yl]-3-oxopropanoyl-CoA <=> (3aS,4S,5R,7aS)-5-Hydroxy-7a-methyl-1-oxooctahydro-1H-indene-4-carboxyl-CoA + Acetyl-CoA. 3-[(3aS,4S,5R,7aS)-5-Hydroxy-7a-methyl-1-oxooctahydro-1H-inden-4-yl]-3-oxopropanoyl-CoA + CoA <=> (3aS,4S,5R,7aS)-5-Hydroxy-7a-methyl-1-oxooctahydro-1H-indene-4-carboxyl-CoA + Acetyl-CoA (R13479, EC 2.3.1.16). Catalysed by acetyl-CoA acyltransferase: PTQ19_08075, PTQ19_13705.
9-Carboxy-6-methyl-3,7-dioxononanoyl-CoA <=> 7-Carboxy-4-methyl-5-oxoheptanoyl-CoA. 9-Carboxy-6-methyl-3,7-dioxononanoyl-CoA + CoA <=> 7-Carboxy-4-methyl-5-oxoheptanoyl-CoA + Acetyl-CoA (R13483, EC 2.3.1.16). Catalysed by acetyl-CoA acyltransferase: PTQ19_08075, PTQ19_13705.

[Other genes on the map]
PTQ19_13870: RbsD/FucU domain-containing protein [K02431; EC 5.1.3.29]

[Modules complete in this genome]
Pentose phosphate pathway (Pentose phosphate cycle) (M00004)
Pentose phosphate pathway, oxidative phase, glucose-6P => ribulose-5P (M00006)
Pentose phosphate pathway, non-oxidative phase, fructose-6P => ribose-5P (M00007)
Phosphate acetyltransferase-acetate kinase pathway, acetyl-CoA => acetate (M00579)
CAM (Crassulacean acid metabolism), dark (M00168)
Methylcitrate cycle (M00982)

[Related pathways]
Glycolysis / Gluconeogenesis; Citrate cycle (TCA cycle); Pentose phosphate pathway; Fructose and mannose metabolism; Ascorbate and aldarate metabolism; Purine metabolism; Glycine, serine and threonine metabolism; Lysine biosynthesis; Lysine degradation; Tyrosine metabolism; Phenylalanine metabolism; Benzoate degradation; Inositol phosphate metabolism; Pyruvate metabolism; Xylene degradation; Chloroalkane and chloroalkene degradation; Naphthalene degradation; Aminobenzoate degradation; Glyoxylate and dicarboxylate metabolism; Styrene degradation; Methane metabolism; Carbon fixation by Calvin cycle; Other carbon fixation pathways; Vitamin B6 metabolism; Nicotinate and nicotinamide metabolism; Pinene, camphor and geraniol degradation; Nitrogen metabolism; Sulfur metabolism; Caprolactam degradation
